L-phenylalanine degradation II (anaerobic) in an organism or community that the file does not name
Subsystem of Gallimonas_sp944367465_corn_gapFilled_adapted (ParkinsonLab/Chicken_microbiome), a genome-scale metabolic model of an organism or community that the file does not name. It holds 3 reactions and 2 genes.

1. L-Tryptophan:2-oxoglutarate aminotransferase (rxn00483_c0), EC 2.6.1.1, 2.6.1.57, 2.6.1.27
   2-Oxoglutarate + L-Tryptophan ⇌ L-Glutamate + Indolepyruvate  (cytosol)
   Genes: k141_437_4439_3294 or k141_843_3104_1917

2. L-Phenylalanine:2-oxoglutarate aminotransferase (rxn00493_c0), EC 2.6.1.1, 2.6.1.57, 2.6.1.27
   2-Oxoglutarate + L-Phenylalanine ⇌ L-Glutamate + Phenylpyruvate  (cytosol)
   Genes: k141_437_4439_3294 or k141_843_3104_1917

3. 5-Hydroxy-L-tryptophan:2-oxoglutarate aminotransferase (rxn01947_c0), EC 2.6.1.1, 2.6.1.57, 2.6.1.27
   2-Oxoglutarate + 5-Hydroxy-L-tryptophan ⇌ L-Glutamate + 5-Hydroxyindolepyruvate  (cytosol)
   Genes: k141_437_4439_3294 or k141_843_3104_1917

Genes: k141_437_4439_3294, k141_843_3104_1917